One subsystem of Lactobacillus reuteri strain 117n (Tjmoutinho/Lactobacillus), a genome-scale metabolic model of Limosilactobacillus reuteri: 3 reactions and 2 genes.
The model file names no subsystems; reactions are grouped by the subsystem or pathway that their identifiers have in BiGG, VMH, KEGG or MetaCyc, so a group may be only a fragment of its pathway.

reaction | equation | compartment | EC | gene rule | PMID
trans-2-Methyl-5-isopropylhexa-2,5-dienal dehydrogenase | H2O + NAD + trans-2-Methyl-5-isopropylhexa-2,5-dienal <=> NADH + 2 H+ + trans-2-Methyl-5-isopropylhexa-2,5-dienoic acid | cytosol | 1.2.1.- | 1598_._328_._peg_._1127 | -
cis-2-Methyl-5-isopropylhexa-2,5-dienal dehydrogenase | H2O + NAD + cis-2-Methyl-5-isopropylhexa-2,5-dienal <=> NADH + 2 H+ + cis-2-Methyl-5-isopropylhexa-2,5-dienoic acid | cytosol | 1.2.1.- | 1598_._328_._peg_._1127 | -
rxn04238 | H2O + 4-Isopropenyl-2-oxy-cyclohexanecarboxyl-CoA <=> H+ + 3-Isopropenylpimelyl-CoA | cytosol | 3.7.1.- | 1598_._328_._peg_._1891 | -

Subsystem: Limonene and pinene degradation